Acinetobacter baumannii ATCC 17978 SEED model (ModelSEED/ProjectNotebooks): Proline Synthesis
Organism: Acinetobacter baumannii ATCC 17978
5 reactions and 6 genes.

- ATP + L-Glutamate + H+ <=> ADP + L-Glutamyl 5-phosphate in the cytosol. ATP:L-glutamate 5-phosphotransferase (EC 2.7.2.11), encoded by peg.2602.
- NADPH + L-Glutamyl 5-phosphate => NADP + Phosphate + L-Glutamate5-semialdehyde in the cytosol. L-Glutamate-5-semialdehyde:NADP+ 5-oxidoreductase (phosphorylationg) (EC 1.2.1.41), encoded by peg.489.
- NAD + L-Proline <=> NADH + H+ + 1-Pyrroline-5-carboxylate in the cytosol. L-Proline:NAD+ 5-oxidoreductase (EC 1.5.1.2), encoded by peg.1275 or peg.609.
- NADP + L-Proline <=> NADPH + H+ + 1-Pyrroline-5-carboxylate in the cytosol. L-Proline:NADP+ 5-oxidoreductase (EC 1.5.1.2), encoded by peg.1275 or peg.609.
- H2O + NADP + L-Glutamate <=> NADPH + NH3 + 2-Oxoglutarate + H+ in the cytosol. L-Glutamate:NADP+ oxidoreductase (deaminating) (EC 1.4.1.3), encoded by peg.1055 or peg.3242.

Genes: peg.2602, peg.1275, peg.609, peg.489, peg.1055, peg.3242